One subsystem of Arnold2014_fum2_Cntl_Loopless_tpt1 (HAHerrmann/FluxSamplingCol0Fum2), a genome-scale metabolic model of Arabidopsis thaliana: 5 reactions and 3 genes.

reaction | equation | compartment | EC | gene rule | PMID
Pro dehydrogenase | Nicotinamide adenine dinucleotide + Proline => 2 H+, proton + 1-Pyrroline-5-carboxylate + Nicotinamide adenine dinucleotide - reduced | mitochondrion | 1.5.99.8 | ERD5 [AT3G30775] or AT5G38710 | - Closed in the default model.
P5C dehydrogenase | 1-Pyrroline-5-carboxylate + Nicotinamide adenine dinucleotide + 2 H2O, water => H+, proton + Glutamate + Nicotinamide adenine dinucleotide - reduced | mitochondrion | 1.5.1.12 | ALDH12A1 [AT5G62530] | -
P5C dehydrogenase | 1-Pyrroline-5-carboxylate + Nicotinamide adenine dinucleotide phosphate + 2 H2O, water => H+, proton + Glutamate + Nicotinamide adenine dinucleotide phosphate - reduced | mitochondrion | 1.5.1.12 | ALDH12A1 [AT5G62530] | -
Pro dehydrogenase | Nicotinamide adenine dinucleotide phosphate + Proline => 2 H+, proton + Nicotinamide adenine dinucleotide phosphate - reduced + 1-Pyrroline-5-carboxylate | mitochondrion | 1.5.99.8 | ERD5 [AT3G30775] or AT5G38710 | -
P5C dehydrogenase | Nicotinamide adenine dinucleotide + 1-Pyrroline-5-carboxylate + 2 H2O, water => Glutamate + H+, proton + Nicotinamide adenine dinucleotide - reduced | chloroplast | 1.5.1.12 | ALDH12A1 [AT5G62530] | - Closed in the default model.

Genes: ERD5, AT5G38710, ALDH12A1

Subsystem: proline degradation